Pathway: Nitrogen cycle - Pseudomonas avellanae
KEGG pathway pavl01310
Organism: Pseudomonas avellanae (Prokaryotes > Bacteria > other Gammaproteobacteria > Pseudomonas)
The steps and any description are KEGG's general ones. This genome's genes are matched to them by orthology.
Class: Pathway map

[Assimilatory nitrate reduction, nitrate => ammonia (module M00531, partly present)]
(1) Nitrate => Nitrite. Nitrite + Acceptor + H2O <=> Nitrate + Reduced acceptor (R00798, EC 1.7.99.-). Catalysed by assimilatory nitrate reductase catalytic subunit: BKM03_17775.
(2) Nitrite => Ammonia. Ammonia + 3 NAD+ + 2 H2O <=> Nitrite + 3 NADH + 3 H+ (R00787, EC 1.7.1.15). Catalysed by nitrite reductase (NADH) large subunit: BKM03_12720, BKM03_17770; nitrite reductase (NADH) small subunit: nirD (BKM03_12715).
